Path2Models BMID000000140532: Glycolysis / Gluconeogenesis
Organism: Beijerinckia indica subsp. indica (strain ATCC 9039 / DSM 1715 / NCIB 8712)
40 reactions and 39 genes.
The model assigns no subsystems; reactions are grouped by the KEGG pathway of their KEGG reaction, so a group may be only a fragment of its pathway. Arrows are two-way because the pipeline did not curate directions.

1. D-fructose-1,6-bisphosphate D-glyceraldehyde-3-phosphate-lyase (glycerone-phosphate-forming) (MNXR2184_i), EC 4.1.2.13
   D-fructofuranose 1,6-bisphosphate(4-) ⇌ D-glyceraldehyde 3-phosphate + glycerone phosphate  (intracellular)
   Genes: Bind_3466

2. D-glyceraldehyde-3-phosphate:NAD+ oxidoreductase (phosphorylating) (MNXR2549_i), EC 1.2.1.12, 1.2.1.13, 1.2.1.59
   H(+) + NADH(2-) + 3-phosphonato-D-glyceroyl phosphate(4-) ⇌ D-glyceraldehyde 3-phosphate + NAD(+) + phosphate  (intracellular)
   Genes: Bind_3468

3. D-glyceraldehyde-3-phosphate aldose-ketose-isomerase (MNXR5115_i), EC 5.3.1.1
   glycerone phosphate ⇌ D-glyceraldehyde 3-phosphate  (intracellular)
   Genes: Bind_1450

4. D-glyceraldehyde-3-phosphate:NADP+ oxidoreductase (phosphorylating) (MNXR2550_i), EC 1.2.1.13, 1.2.1.59
   H(+) + 3-phosphonato-D-glyceroyl phosphate(4-) + NADPH ⇌ NADP(+) + D-glyceraldehyde 3-phosphate + phosphate  (intracellular)
   Genes: Bind_3468

5. Acetaldehyde:NADP+ oxidoreductase (MNXR658_i), EC 1.2.1.3, 1.2.1.4, 1.2.1.5
   H2O + NADP(+) + acetaldehyde ⇌ 2 H(+) + acetate + NADPH  (intracellular)
   Genes: Bind_2852

6. Acetaldehyde:NAD+ oxidoreductase (MNXR657_i), EC 1.17.1.4, 1.2.1.18, 1.2.1.19, 1.2.1.21, 1.2.1.22, 1.2.1.24, 1.2.1.28, 1.2.1.3, 1.2.1.31, 1.2.1.32, 1.2.1.36, 1.2.1.39, 1.2.1.41, 1.2.1.46, 1.2.1.47, 1.2.1.48, 1.2.1.5, 1.2.1.69, 1.2.1.8, 1.5.1.12
   H2O + acetaldehyde + NAD(+) ⇌ 2 H(+) + NADH(2-) + acetate  (intracellular)
   Genes: Bind_2852

7. Acetate:CoA ligase (AMP-forming) (MNXR453_i), EC 6.2.1.1
   diphosphate(3-) + AMP + acetyl-CoA(4-) ⇌ CoA + acetate + ATP  (intracellular)
   Genes: Bind_0053

8. Acetate:CoA ligase (ADP-forming) (MNXR9724_i), EC 6.2.1.13
   CoA + acetate + ATP ⇌ acetyl-CoA(4-) + ADP + phosphate  (intracellular)
   Genes: Bind_0053

9. acetyl-CoA:enzyme N6-(dihydrolipoyl)lysine S-acetyltransferase (MNXR15075_i), EC 2.3.1.12
   dihydrolipoylprotein + acetyl-CoA(4-) ⇌ CoA + [Dihydrolipoyllysine-residue acetyltransferase] S-acetyldihydrolipoyllysine  (intracellular)
   Genes: Bind_0119 or Bind_1507 or Bind_0120 or Bind_0121 or Bind_1505 or Bind_1506 or Bind_1508 or Bind_1529 or Bind_3609

10. R03270 (MNXR59470_i), EC 1.2.4.1
   H(+) + [Dihydrolipoyllysine-residue acetyltransferase] S-acetyldihydrolipoyllysine + Thiamine diphosphate ⇌ 2-Hydroxyethyl-ThPP + Enzyme N6-(lipoyl)lysine  (intracellular)
   Genes: Bind_0120 or Bind_0121 or Bind_1505 or Bind_1506 or Bind_1529 or Bind_0119 or Bind_1507 or Bind_1508 or Bind_3609

11. pyruvate:thiamin diphosphate acetaldehydetransferase (decarboxylating) (MNXR59103_i), EC 1.2.4.1, 2.2.1.6, 4.1.1.1
   H(+) + H(+) + pyruvate + Thiamine diphosphate ⇌ CO(2) + 2-Hydroxyethyl-ThPP  (intracellular)
   Genes: Bind_0120 or Bind_0121 or Bind_1505 or Bind_1506 or Bind_1529 or Bind_1554 or Bind_2419 or Bind_2420 or Bind_0119 or Bind_1507 or Bind_1508 or Bind_3609

12. pyruvate:ferredoxin 2-oxidoreductase (CoA-acetylating) (MNXR56605_i), EC 1.2.7.-, 1.2.7.1
   H(+) + CO(2) + reduced ferredoxin + acetyl-CoA(4-) ⇌ CoA + oxidized ferredoxin + pyruvate  (intracellular)
   Genes: Bind_0119 or Bind_0120 or Bind_0121 or Bind_1505 or Bind_1506 or Bind_1507 or Bind_1508 or Bind_1529 or Bind_3609

13. ATP:pyruvate 2-O-phosphotransferase (MNXR4545_i), EC 2.7.1.40
   pyruvate + ATP ⇌ H(+) + ADP + phosphoenolpyruvate  (intracellular)
   Genes: Bind_0630 or Bind_1864 or Bind_2858 or Bind_2433

14. 2-phospho-D-glycerate hydro-lyase (phosphoenolpyruvate-forming) (MNXR1898_i), EC 4.2.1.11
   H2O + phosphoenolpyruvate ⇌ 2-phospho-D-glycerate  (intracellular)
   Genes: Bind_1466

15. 2-Phospho-D-glycerate 2,3-phosphomutase (MNXR4195_i), EC 5.4.2.1, 5.4.2.4
   3-phospho-D-glycerate ⇌ 2-phospho-D-glycerate  (intracellular)
   Genes: Bind_0494 or Bind_1414

16. ATP:oxaloacetate carboxy-lyase (transphosphorylating;phosphoenolpyruvate-forming) (MNXR4383_i), EC 4.1.1.49
   CO(2) + ADP + phosphoenolpyruvate ⇌ ATP + oxaloacetate  (intracellular)
   Genes: Bind_0138

17. GTP:oxaloacetate carboxy-lyase (adding GTP;phosphoenolpyruvate-forming) (MNXR55831_i), EC 4.1.1.32
   H(+) + oxaloacetate + GTP ⇌ CO(2) + GDP(2-) + phosphoenolpyruvate  (intracellular)
   Genes: Bind_0138

18. ITP:oxaloacetate carboxy-lyase (adding ITP; phosphoenolpyruvate-forming) (MNXR57656_i), EC 4.1.1.32, 4.1.1.49
   H(+) + CO(2) + phosphoenolpyruvate + IDP ⇌ ITP(3-) + oxaloacetate  (intracellular)
   Genes: Bind_0138

19. (S)-Lactate:NAD+ oxidoreductase (MNXR3215_i), EC 1.1.1.27
   H(+) + NADH(2-) + pyruvate ⇌ (S)-lactate + NAD(+)  (intracellular)
   Genes: Bind_2622

20. ethanol:NAD+ oxidoreductase (MNXR648_i), EC 1.1.1.1, 1.1.1.6, 1.1.1.71, 1.1.1.78
   H(+) + NADH(2-) + acetaldehyde ⇌ ethanol + NAD(+)  (intracellular)
   Genes: Bind_0774 or Bind_0909 or Bind_2495 or Bind_3639

21. ethanol:cytochrome c oxidoreductase (MNXR59803_i), EC 1.1.2.8
   2 H(+) + 2 ferrocytochrome c + acetaldehyde ⇌ 2 ferricytochrome c + ethanol  (intracellular)
   Genes: Bind_3639 or Bind_0774 or Bind_0909 or Bind_2495

22. Ethanol:NADP+ oxidoreductase (MNXR649_i), EC 1.1.1.1, 1.1.1.184, 1.1.1.191, 1.1.1.2, 1.1.1.21, 1.1.1.215, 1.1.1.263, 1.1.1.265, 1.1.1.283, 1.1.1.71, 1.1.1.72, 1.1.1.79, 1.1.1.91
   H(+) + NADPH + acetaldehyde ⇌ ethanol + NADP(+)  (intracellular)
   Genes: Bind_0774 or Bind_0909 or Bind_2495 or Bind_3639

23. ethanol:cytochrome c oxidoreductase (MNXR61040_i), EC 1.1.2.7
   2 H(+) + 2 a reduced cytochrome cL + acetaldehyde ⇌ ethanol + 2 Cytochrome cL  (intracellular)
   Genes: Bind_0774 or Bind_0909 or Bind_2495 or Bind_3639

24. enzyme N6-(dihydrolipoyl)lysine:NAD+ oxidoreductase (MNXR60456_i), EC 1.8.1.4
   H(+) + NADH(2-) + Enzyme N6-(lipoyl)lysine ⇌ dihydrolipoylprotein + NAD(+)  (intracellular)
   Genes: Bind_1508 or Bind_3609 or Bind_3607 or Bind_3608 or Bind_0119 or Bind_0120 or Bind_0121 or Bind_1505 or Bind_1506 or Bind_1507 or Bind_1529

25. D-Fructose-1,6-bisphosphate 1-phosphohydrolase (MNXR39683_i), EC 3.1.3.11
   H2O + D-fructofuranose 1,6-bisphosphate(4-) ⇌ beta-D-fructofuranose 6-phosphate(2-) + phosphate  (intracellular)
   Genes: Bind_1388

26. alpha-D-Glucose 6-phosphate ketol-isomerase (MNXR35757_i), EC 5.3.1.9
   beta-D-fructofuranose 6-phosphate(2-) ⇌ alpha-D-glucose 6-phosphate(2-)  (intracellular)
   Genes: Bind_2735

27. alpha-D-Glucose 1-phosphate 1,6-phosphomutase (MNXR34277_i), EC 5.4.2.10, 5.4.2.2, 5.4.2.5, 5.4.2.6, 5.4.2.8
   alpha-D-glucose 6-phosphate(2-) ⇌ alpha-D-glucose 1-phosphate(2-)  (intracellular)
   Genes: Bind_3580

28. alpha-D-Glucose 6-phosphate ketol-isomerase (MNXR6501_i), EC 5.1.3.15, 5.3.1.9
   alpha-D-glucose 6-phosphate(2-) ⇌ beta-D-glucose 6-phosphate(2-)  (intracellular)
   Genes: Bind_2735

29. D-glucose-6-phosphate aldose-ketose-isomerase (MNXR31472_i), EC 5.3.1.9
   beta-D-fructofuranose 6-phosphate(2-) ⇌ beta-D-glucose 6-phosphate(2-)  (intracellular)
   Genes: Bind_2735

30. ATP:beta-D-glucose 6-phosphotransferase (MNXR5673_i), EC 2.7.1.1, 2.7.1.2
   H(+) + beta-D-glucose 6-phosphate(2-) + ADP ⇌ beta-D-glucose + ATP  (intracellular)
   Genes: Bind_2915 or Bind_3293

31. D-glucose 1-epimerase (MNXR6549_i), EC 5.1.3.3
   beta-D-glucose ⇌ alpha-D-glucose  (intracellular)
   Genes: Bind_3076

32. ATP:alpha-D-glucose 6-phosphotransferase (MNXR14890_i), EC 2.7.1.1, 2.7.1.2
   H(+) + alpha-D-glucose 6-phosphate(2-) + ADP ⇌ ATP + alpha-D-glucose  (intracellular)
   Genes: Bind_2915 or Bind_3293

33. alpha-D-Glucose 6-phosphate phosphohydrolase (MNXR14892_i), EC 3.1.3.9
   H2O + alpha-D-glucose 6-phosphate(2-) ⇌ phosphate + alpha-D-glucose  (intracellular)
   Genes: Bind_2915 or Bind_3293

34. Polyphosphate:D-glucose 6-phosphotransferase (MNXR14977_i), EC 2.7.1.63
   an oligophosphate + alpha-D-glucose ⇌ an oligophosphate + alpha-D-glucose 6-phosphate(2-)  (intracellular)
   Genes: Bind_2915 or Bind_3293

35. Polyphosphate:D-glucose 6-phosphotransferase (MNXR14975_i), EC 2.7.1.63
   beta-D-glucose + an oligophosphate ⇌ an oligophosphate + beta-D-glucose 6-phosphate(2-)  (intracellular)
   Genes: Bind_2915 or Bind_3293

36. ADP:D-glucose 6-phosphotransferase (MNXR18585_i), EC 2.7.1.147
   H(+) + AMP + beta-D-glucose 6-phosphate(2-) ⇌ beta-D-glucose + ADP  (intracellular)
   Genes: Bind_2915 or Bind_3293

37. ADP:D-glucose 6-phosphotransferase (MNXR18584_i), EC 2.7.1.147
   H(+) + AMP + alpha-D-glucose 6-phosphate(2-) ⇌ ADP + alpha-D-glucose  (intracellular)
   Genes: Bind_2915 or Bind_3293

38. ATP:D-fructose-6-phosphate 1-phosphotransferase (MNXR39694_i), EC 2.7.1.11
   H(+) + D-fructofuranose 1,6-bisphosphate(4-) + ADP ⇌ ATP + beta-D-fructofuranose 6-phosphate(2-)  (intracellular)
   Genes: Bind_1388

39. ADP:D-fructose-6-phosphate 1-phosphotransferase (MNXR39702_i), EC 2.7.1.146
   H(+) + AMP + D-fructofuranose 1,6-bisphosphate(4-) ⇌ ADP + beta-D-fructofuranose 6-phosphate(2-)  (intracellular)
   Genes: Bind_1388

40. ATP:3-phospho-D-glycerate 1-phosphotransferase (MNXR4189_i), EC 2.7.2.3
   3-phosphonato-D-glyceroyl phosphate(4-) + ADP ⇌ 3-phospho-D-glycerate + ATP  (intracellular)
   Genes: Bind_3467

Genes: Bind_3466, Bind_2852, Bind_0774, Bind_0909, Bind_2495, Bind_3639, Bind_0120, Bind_0121, Bind_1505, Bind_1506, Bind_1529, Bind_1554, Bind_2419, Bind_2420, Bind_0119, Bind_1507, Bind_1508, Bind_3609, Bind_0630, Bind_1864, Bind_2858, Bind_2433, Bind_1466, Bind_0494, Bind_1414, Bind_3468, Bind_1450, Bind_1388, Bind_2735, Bind_3580, Bind_2915, Bind_3293, Bind_3076, Bind_3607, Bind_3608, Bind_3467, Bind_0053, Bind_2622, Bind_0138